2-Oxocarboxylic acid metabolism - Botrytis cinerea (gray mold)
KEGG pathway bfu01210
Organism: Botrytis cinerea (gray mold) (Eukaryotes > Fungi > Ascomycetes > Leotiomycetes)
The steps and any description are KEGG's general ones. This genome's genes are matched to them by orthology.
Class: Pathway map

2-Oxocarboxylic acids, also called 2-oxo acids and alpha-keto acids, are the most elementary set of metabolites that includes pyruvate (2-oxopropanoate), 2-oxobutanoate, oxaloacetate (2-oxosuccinate) and 2-oxoglutarate. This diagram illustrates the architecture of chain extension and modification reaction modules for 2-oxocarboxylic acids. The chain extension module RM001 is a tricarboxylic pathway where acetyl-CoA derived carbon is used to extend the chain length by one. The chain modification modules RM002 (including RM032) and RM033, together with a reductive amination step (RC00006 or RC00036), generate basic and branched-chain amino acids, respectively. The modification module RM030 is used in the biosynthesis of glucosinolates, a class of plant secondary metabolites, for conversion to oxime followed by addition of thio-glucose moiety. Furthermore, the chain extension from 2-oxoadipate to 2-oxosuberate is followed by coenzyme B biosynthesis in methonogenic archaea.

## Valine/isoleucine biosynthesis, pyruvate => valine / 2-oxobutanoate => isoleucine (module M00019, complete in this genome)
1. Pyruvate => (S)-2-Acetolactate. (S)-2-Acetolactate + CO2 <=> 2 Pyruvate (R00226, EC 2.2.1.6). Catalysed by acetolactate synthase I/II/III large subunit: BCIN_11g03040; acetolactate synthase I/III small subunit: Bcilv6 (BCIN_04g02200).
2. (S)-2-Acetolactate <=> 3-Hydroxy-3-methyl-2-oxobutanoic acid (R05071, EC 1.1.1.86). Catalysed by ketol-acid reductoisomerase: Bcilv5 (BCIN_04g03100).
3. 3-Hydroxy-3-methyl-2-oxobutanoic acid => (R)-2,3-Dihydroxy-3-methylbutanoate. (R)-2,3-Dihydroxy-3-methylbutanoate + NADP+ <=> 3-Hydroxy-3-methyl-2-oxobutanoic acid + NADPH + H+ (R04440, EC 1.1.1.86). Catalysed by ketol-acid reductoisomerase: Bcilv5.
* Alternative to steps 2-3: (S)-2-Acetolactate => (R)-2,3-Dihydroxy-3-methylbutanoate. (R)-2,3-Dihydroxy-3-methylbutanoate + NADP+ <=> (S)-2-Acetolactate + NADPH + H+ (R04439, EC 1.1.1.86). Catalysed by ketol-acid reductoisomerase: Bcilv5.
4. (R)-2,3-Dihydroxy-3-methylbutanoate => 3-Methyl-2-oxobutanoic acid. (R)-2,3-Dihydroxy-3-methylbutanoate <=> 3-Methyl-2-oxobutanoic acid + H2O (R04441, EC 4.2.1.9). Catalysed by dihydroxy-acid dehydratase: BCIN_16g02700, Bcilv3 (BCIN_16g02820).
5. 3-Methyl-2-oxobutanoic acid <=> L-Valine. L-Valine + 2-Oxoglutarate <=> 3-Methyl-2-oxobutanoic acid + L-Glutamate (R01214, EC 2.6.1.42). Catalysed by branched-chain amino acid aminotransferase: BCIN_01g08330, BCIN_01g09170, BCIN_04g01520, BCIN_11g00970.
6. New starting compound: 2-Oxobutanoate => (S)-2-Aceto-2-hydroxybutanoate. Pyruvate + 2-Oxobutanoate <=> (S)-2-Aceto-2-hydroxybutanoate + CO2 (R08648, EC 2.2.1.6). Catalysed by acetolactate synthase I/II/III large subunit: BCIN_11g03040; acetolactate synthase I/III small subunit: Bcilv6.
7. (S)-2-Aceto-2-hydroxybutanoate <=> (R)-3-Hydroxy-3-methyl-2-oxopentanoate (R05069, EC 1.1.1.86). Catalysed by ketol-acid reductoisomerase: Bcilv5.
8. (R)-3-Hydroxy-3-methyl-2-oxopentanoate => (R)-2,3-Dihydroxy-3-methylpentanoate. (R)-2,3-Dihydroxy-3-methylpentanoate + NADP+ <=> (R)-3-Hydroxy-3-methyl-2-oxopentanoate + NADPH + H+ (R05068, EC 1.1.1.86). Catalysed by ketol-acid reductoisomerase: Bcilv5.
9. (R)-2,3-Dihydroxy-3-methylpentanoate => (S)-3-Methyl-2-oxopentanoic acid. (R)-2,3-Dihydroxy-3-methylpentanoate <=> (S)-3-Methyl-2-oxopentanoic acid + H2O (R05070, EC 4.2.1.9). Catalysed by dihydroxy-acid dehydratase: BCIN_16g02700, Bcilv3.
10. (S)-3-Methyl-2-oxopentanoic acid <=> L-Isoleucine. L-Isoleucine + 2-Oxoglutarate <=> (S)-3-Methyl-2-oxopentanoic acid + L-Glutamate (R02199, EC 2.6.1.42). Catalysed by branched-chain amino acid aminotransferase: BCIN_01g08330, BCIN_01g09170, BCIN_04g01520, BCIN_11g00970.

## Citrate cycle, first carbon oxidation, oxaloacetate => 2-oxoglutarate (module M00010, complete in this genome)
1. Oxaloacetate + Acetyl-CoA => Citrate. Citrate + CoA <=> Acetyl-CoA + H2O + Oxaloacetate (R00351, EC 2.3.3.1, 2.3.3.5). Catalysed by citrate synthase: BCIN_02g02750, Bccit3 (BCIN_09g00650).
2. Citrate => Isocitrate. Citrate <=> cis-Aconitate + H2O (R01325, EC 4.2.1.3). Catalysed by aconitate hydratase: Bcaco1 (BCIN_02g05920). Then: Isocitrate <=> cis-Aconitate + H2O (R01900, EC 4.2.1.3). Catalysed by aconitate hydratase: Bcaco1. Alternatively: Citrate <=> Isocitrate (R01324, EC 4.2.1.3). Catalysed by aconitate hydratase: Bcaco1.
3. Isocitrate => 2-Oxoglutarate. Isocitrate + NADP+ <=> Oxalosuccinate + NADPH + H+ (R01899, EC 1.1.1.42). Catalysed by isocitrate dehydrogenase: BCIN_09g00980. Then: Oxalosuccinate <=> 2-Oxoglutarate + CO2 (R00268, EC 1.1.1.42). Catalysed by isocitrate dehydrogenase: BCIN_09g00980. Alternatively: Isocitrate + NADP+ <=> 2-Oxoglutarate + CO2 + NADPH + H+ (R00267, EC 1.1.1.42). Catalysed by isocitrate dehydrogenase: BCIN_09g00980. Alternatively: Isocitrate + NAD+ <=> 2-Oxoglutarate + CO2 + NADH + H+ (R00709, EC 1.1.1.41). Catalysed by isocitrate dehydrogenase (NAD+): Bcidh1 (BCIN_01g07460), Bcidh2 (BCIN_07g04280).

## Ornithine biosynthesis, glutamate => ornithine (module M00028, complete in this genome)
1. L-Glutamate => N-Acetyl-L-glutamate. Acetyl-CoA + L-Glutamate <=> CoA + N-Acetyl-L-glutamate (R00259, EC 2.3.1.1). Catalysed by amino-acid N-acetyltransferase: Bcarg2 (BCIN_15g05430); glutamate N-acetyltransferase / amino-acid N-acetyltransferase: BCIN_03g02740, BCIN_08g02400.
2. N-Acetyl-L-glutamate => N-Acetyl-L-glutamate 5-phosphate. ATP + N-Acetyl-L-glutamate <=> ADP + N-Acetyl-L-glutamate 5-phosphate (R02649, EC 2.7.2.8). Catalysed by N-acetyl-gamma-glutamyl-phosphate reductase / acetylglutamate kinase: Bcarg5 (BCIN_09g02100).
3. N-Acetyl-L-glutamate 5-phosphate => N-Acetyl-L-glutamate 5-semialdehyde. N-Acetyl-L-glutamate 5-semialdehyde + Orthophosphate + NADP+ <=> N-Acetyl-L-glutamate 5-phosphate + NADPH + H+ (R03443, EC 1.2.1.38). Catalysed by N-acetyl-gamma-glutamyl-phosphate reductase / acetylglutamate kinase: Bcarg5.
4. N-Acetyl-L-glutamate 5-semialdehyde => N-Acetylornithine. N-Acetylornithine + 2-Oxoglutarate <=> N-Acetyl-L-glutamate 5-semialdehyde + L-Glutamate (R02283, EC 2.6.1.11). Catalysed by acetylornithine aminotransferase: Bcarg8 (BCIN_04g04770).
5. N-Acetylornithine => L-Ornithine. N-Acetylornithine + H2O <=> Acetate + L-Ornithine (R00669, EC 3.5.1.16). Catalysed by acetylornithine deacetylase: BCIN_01g04010. Alternatively: N-Acetylornithine + L-Glutamate <=> L-Ornithine + N-Acetyl-L-glutamate (R02282, EC 2.3.1.35). Catalysed by glutamate N-acetyltransferase / amino-acid N-acetyltransferase: BCIN_03g02740, BCIN_08g02400.

## Lysine biosynthesis, 2-oxoglutarate => 2-oxoadipate (module M00433, complete in this genome)
1. 2-Oxoglutarate + Acetyl-CoA => (R)-2-Hydroxybutane-1,2,4-tricarboxylate. Acetyl-CoA + H2O + 2-Oxoglutarate <=> (R)-2-Hydroxybutane-1,2,4-tricarboxylate + CoA (R00271, EC 2.3.3.14). Catalysed by homocitrate synthase: BCIN_14g05400.
2. (R)-2-Hydroxybutane-1,2,4-tricarboxylate => (Z)-But-1-ene-1,2,4-tricarboxylate. (R)-2-Hydroxybutane-1,2,4-tricarboxylate <=> (Z)-But-1-ene-1,2,4-tricarboxylate + H2O (R03444, EC 4.2.1.-). Catalysed by homoaconitase: Bcaco2 (BCIN_04g04360).
3. (Z)-But-1-ene-1,2,4-tricarboxylate => Homoisocitrate. Homoisocitrate <=> (Z)-But-1-ene-1,2,4-tricarboxylate + H2O (R04371, EC 4.2.1.36). Catalysed by homoaconitate hydratase: Bclys4 (BCIN_14g00430).
4. Homoisocitrate => 2-Oxoadipate. Homoisocitrate + NAD+ <=> 2-Oxoadipate + CO2 + NADH + H+ (R01934, EC 1.1.1.87). Catalysed by homoisocitrate dehydrogenase: BCIN_06g02300.

## Leucine biosynthesis, 2-oxoisovalerate => 2-oxoisocaproate (module M00432, complete in this genome)
1. 3-Methyl-2-oxobutanoic acid + Acetyl-CoA => alpha-Isopropylmalate. alpha-Isopropylmalate + CoA <=> Acetyl-CoA + 3-Methyl-2-oxobutanoic acid + H2O (R01213, EC 2.3.3.13). Catalysed by 2-isopropylmalate synthase: BCIN_09g06410.
2. alpha-Isopropylmalate => (2R,3S)-3-Isopropylmalate. alpha-Isopropylmalate <=> 2-Isopropylmaleate + H2O (R03968, EC 4.2.1.33). Catalysed by 3-isopropylmalate dehydratase: Bcleu1 (BCIN_07g06550). Then: (2R,3S)-3-Isopropylmalate <=> 2-Isopropylmaleate + H2O (R04001, EC 4.2.1.33). Catalysed by 3-isopropylmalate dehydratase: Bcleu1.
3. (2R,3S)-3-Isopropylmalate => 4-Methyl-2-oxopentanoate. (2R,3S)-3-Isopropylmalate + NAD+ <=> (2S)-2-Isopropyl-3-oxosuccinate + NADH + H+ (R04426, EC 1.1.1.85). Catalysed by 3-isopropylmalate dehydrogenase: Bcleu2 (BCIN_10g05310). Then: 4-Methyl-2-oxopentanoate + CO2 <=> (2S)-2-Isopropyl-3-oxosuccinate (R01652). Non-enzymatic.

## Further reactions
* D-erythro-3-Methylmalate => 2-Oxobutanoate. 2-Oxobutanoate + CO2 + NADH + H+ <=> D-erythro-3-Methylmalate + NAD+ (R00994, EC 1.1.1.85). Catalysed by 3-isopropylmalate dehydrogenase: Bcleu2.
* L-Aspartate => 4-Phospho-L-aspartate. ATP + L-Aspartate <=> ADP + 4-Phospho-L-aspartate (R00480, EC 2.7.2.4). Catalysed by aspartate kinase: Bchom3 (BCIN_03g02350).
* 4-Phospho-L-aspartate => L-Aspartate 4-semialdehyde. L-Aspartate 4-semialdehyde + Orthophosphate + NADP+ <=> 4-Phospho-L-aspartate + NADPH + H+ (R02291, EC 1.2.1.11). Catalysed by aspartate-semialdehyde dehydrogenase: Bchom2 (BCIN_01g01820).
* 2-Oxoglutarate <=> L-Glutamate. L-Alanine + 2-Oxoglutarate <=> Pyruvate + L-Glutamate (R00258, EC 2.6.1.2). Catalysed by alanine transaminase: BCIN_13g01610.
* Links 2-Oxoglutarate + L-Phenylalanine and L-Glutamate + Phenylpyruvate. L-Phenylalanine + 2-Oxoglutarate <=> Phenylpyruvate + L-Glutamate (R00694, EC 2.6.1.1, 2.6.1.5, 2.6.1.57). Catalysed by aromatic amino acid aminotransferase I / 2-aminoadipate transaminase: Bcaro8 (BCIN_07g04780); aspartate aminotransferase, cytoplasmic: Bcaat2 (BCIN_01g01410), BCIN_12g05550; aspartate aminotransferase, mitochondrial: BCIN_04g03330.
* Links 2-Oxoglutarate + L-Tyrosine and L-Glutamate + 3-(4-Hydroxyphenyl)pyruvate. L-Tyrosine + 2-Oxoglutarate <=> 3-(4-Hydroxyphenyl)pyruvate + L-Glutamate (R00734, EC 2.6.1.1, 2.6.1.5, 2.6.1.57). Catalysed by aromatic amino acid aminotransferase I / 2-aminoadipate transaminase: Bcaro8; aspartate aminotransferase, cytoplasmic: Bcaat2, BCIN_12g05550; aspartate aminotransferase, mitochondrial: BCIN_04g03330.
* 2-Oxoglutarate => Succinyl-CoA. 2-Oxoglutarate + CoA + NAD+ <=> Succinyl-CoA + CO2 + NADH + H+ (R08549, EC 1.2.1.105). Catalysed by 2-oxoglutarate dehydrogenase E1 component: Bckgd1 (BCIN_05g01360); dihydrolipoyl dehydrogenase: BCIN_02g06400; 2-oxoglutarate dehydrogenase E2 component (dihydrolipoamide succinyltransferase): Bckgd2 (BCIN_02g06820).
* Homoisocitrate => Oxaloglutarate. Homoisocitrate + NAD+ <=> Oxaloglutarate + NADH + H+ (R04862, EC 1.1.1.87). Catalysed by homoisocitrate dehydrogenase: BCIN_06g02300.
* Oxaloglutarate => 2-Oxoadipate. Oxaloglutarate <=> 2-Oxoadipate + CO2 (R01936, EC 1.1.1.87). Catalysed by homoisocitrate dehydrogenase: BCIN_06g02300.
* 2-Oxoadipate => Glutaryl-CoA. 2-Oxoadipate + CoA + NAD+ <=> Glutaryl-CoA + CO2 + NADH + H+ (R01933, EC 1.2.1.-). Catalysed by dihydrolipoyl dehydrogenase: BCIN_02g06400; 2-oxoglutarate dehydrogenase E2 component (dihydrolipoamide succinyltransferase): Bckgd2.
* 2-Oxoadipate <=> L-2-Aminoadipate. L-2-Aminoadipate + 2-Oxoglutarate <=> 2-Oxoadipate + L-Glutamate (R01939, EC 2.6.1.39). Catalysed by aromatic amino acid aminotransferase I / 2-aminoadipate transaminase: Bcaro8.
* Pyruvate => Acetyl-CoA. Pyruvate + CoA + NAD+ <=> Acetyl-CoA + CO2 + NADH + H+ (R00209, EC 1.2.1.104). Catalysed by pyruvate dehydrogenase E1 component subunit alpha: BCIN_07g01890; pyruvate dehydrogenase E1 component subunit beta: Bcpdb1 (BCIN_08g04540); dihydrolipoyl dehydrogenase: BCIN_02g06400; pyruvate dehydrogenase E2 component (dihydrolipoyllysine-residue acetyltransferase): Bclat1 (BCIN_12g05730).
* 3-Methyl-2-oxobutanoic acid => 2-Methylpropanoyl-CoA. 3-Methyl-2-oxobutanoic acid + CoA + NAD+ <=> 2-Methylpropanoyl-CoA + CO2 + NADH + H+ (R01210, EC 1.2.1.25). Catalysed by 2-oxoisovalerate dehydrogenase E1 component subunit alpha: BCIN_13g01430; 2-oxoisovalerate dehydrogenase E1 component subunit beta: BCIN_13g03020; dihydrolipoyl dehydrogenase: BCIN_02g06400; 2-oxoisovalerate dehydrogenase E2 component (dihydrolipoyl transacylase): BCIN_11g04250.
* 2-Oxobutanoate <=> (S)-2-Aminobutanoate. (S)-2-Aminobutanoate + 2-Oxoglutarate <=> 2-Oxobutanoate + L-Glutamate (R10991, EC 2.6.1.42). Catalysed by branched-chain amino acid aminotransferase: BCIN_01g08330, BCIN_01g09170, BCIN_04g01520, BCIN_11g00970.
* (S)-3-Methyl-2-oxopentanoic acid => (S)-2-Methylbutanoyl-CoA. (S)-3-Methyl-2-oxopentanoic acid + CoA + NAD+ <=> (S)-2-Methylbutanoyl-CoA + CO2 + NADH + H+ (R03171, EC 1.2.1.25). Catalysed by 2-oxoisovalerate dehydrogenase E1 component subunit alpha: BCIN_13g01430; 2-oxoisovalerate dehydrogenase E1 component subunit beta: BCIN_13g03020; dihydrolipoyl dehydrogenase: BCIN_02g06400; 2-oxoisovalerate dehydrogenase E2 component (dihydrolipoyl transacylase): BCIN_11g04250.
* Oxaloacetate <=> L-Aspartate. L-Aspartate + 2-Oxoglutarate <=> Oxaloacetate + L-Glutamate (R00355, EC 2.6.1.1). Catalysed by aspartate aminotransferase, cytoplasmic: Bcaat2, BCIN_12g05550; aspartate aminotransferase, mitochondrial: BCIN_04g03330.
* alpha-Isopropylmalate => (2R,3S)-3-Isopropylmalate. (2R,3S)-3-Isopropylmalate <=> alpha-Isopropylmalate (R10170, EC 4.2.1.33). Catalysed by 3-isopropylmalate dehydratase: Bcleu1.
* (2R,3S)-3-Isopropylmalate => 4-Methyl-2-oxopentanoate. (2R,3S)-3-Isopropylmalate + NAD+ <=> 4-Methyl-2-oxopentanoate + CO2 + NADH + H+ (R10052, EC 1.1.1.85). Catalysed by 3-isopropylmalate dehydrogenase: Bcleu2.
* 4-Methyl-2-oxopentanoate <=> L-Leucine. L-Leucine + 2-Oxoglutarate <=> 4-Methyl-2-oxopentanoate + L-Glutamate (R01090, EC 2.6.1.42). Catalysed by branched-chain amino acid aminotransferase: BCIN_01g08330, BCIN_01g09170, BCIN_04g01520, BCIN_11g00970.
* 4-Methyl-2-oxopentanoate => 3-Methylbutanoyl-CoA. 4-Methyl-2-oxopentanoate + CoA + NAD+ <=> 3-Methylbutanoyl-CoA + CO2 + NADH + H+ (R01651, EC 1.2.1.25). Catalysed by 2-oxoisovalerate dehydrogenase E1 component subunit alpha: BCIN_13g01430; 2-oxoisovalerate dehydrogenase E1 component subunit beta: BCIN_13g03020; dihydrolipoyl dehydrogenase: BCIN_02g06400; 2-oxoisovalerate dehydrogenase E2 component (dihydrolipoyl transacylase): BCIN_11g04250.
* L-Alanine <=> Pyruvate. L-Alanine + Glyoxylate <=> Pyruvate + Glycine (R00369, EC 2.6.1.44). Catalysed by alanine-glyoxylate transaminase / serine-glyoxylate transaminase / serine-pyruvate transaminase: Bcagx1 (BCIN_14g00830).
* Links 2-Oxo-5-methylthiopentanoic acid and Homomethionine. 2-Oxo-5-methylthiopentanoic acid + L-Amino acid <=> Homomethionine + 2-Oxo acid (R08622, EC 2.6.1.-). Catalysed by branched-chain amino acid aminotransferase: BCIN_01g08330, BCIN_01g09170, BCIN_04g01520, BCIN_11g00970.
* Links 2-Oxo-6-methylthiohexanoic acid and Dihomomethionine. 2-Oxo-6-methylthiohexanoic acid + L-Amino acid <=> Dihomomethionine + 2-Oxo acid (R08626, EC 2.6.1.-). Catalysed by branched-chain amino acid aminotransferase: BCIN_01g08330, BCIN_01g09170, BCIN_04g01520, BCIN_11g00970.

## Modules complete in this genome
* Valine/isoleucine biosynthesis, pyruvate => valine / 2-oxobutanoate => isoleucine (M00019)
* Ornithine biosynthesis, glutamate => ornithine (M00028)
* Citrate cycle, first carbon oxidation, oxaloacetate => 2-oxoglutarate (M00010)
* Citrate cycle, second carbon oxidation, 2-oxoglutarate => oxaloacetate (M00011)
* Lysine biosynthesis, 2-oxoglutarate => 2-oxoadipate (M00433)
* Leucine biosynthesis, 2-oxoisovalerate => 2-oxoisocaproate (M00432)
* Pyruvate oxidation, pyruvate => acetyl-CoA (M00307)
